One subsystem of SRR9205690.asm1 (Gibbons-Lab/2021_microbiome_course_data), a genome-scale metabolic model of an organism or community that the file does not name: 22 reactions and 7 genes.
The model file names no subsystems; reactions are grouped by the subsystem or pathway that their identifiers have in BiGG, VMH, KEGG or MetaCyc, so a group may be only a fragment of its pathway.

reaction | equation | compartment | EC | gene rule | PMID
1,4-alpha-D-glucan transport via diffusion (extracellular to periplasm) irreversible | 1,4-alpha-D-glucan [extracellular space] → 1,4-alpha-D-glucan [periplasm] | several | 2.4.1.161 | - | -
Ampicilin transport  extracellular | Ampicillin [extracellular space] ⇌ Ampicillin [periplasm] | several | - | - | -
L Carnosine transport via diffusion  extracellular to periplasm | L-Carnosine [extracellular space] ⇌ L-Carnosine [periplasm] | several | - | - | -
Chloramphenicol transport via TolC system | Chloramphenicol [periplasm] + H+ [periplasm] → Chloramphenicol [extracellular space] + H+ [cytosol] | several | - | k141_62_493 or (k141_48_47 and k141_62_71) or (k141_48_45 and k141_62_71 and k141_68_120) | -
Deoxyadenosine transport via diffusion (extracellular to periplasm) | Deoxyadenosine [extracellular space] ⇌ Deoxyadenosine [periplasm] | several | - | - | -
Deoxycytidine transport via diffusion (extracellular to periplasm) | Deoxycytidine [extracellular space] ⇌ Deoxycytidine [periplasm] | several | - | - | -
Doxorubicin transport via TolC system | Doxorubicin [periplasm] + H+ [periplasm] → Doxorubicin [extracellular space] + H+ [cytosol] | several | - | k141_48_47 and k141_62_71 | -
Deoxyuridine transport via diffusion (extracellular to periplasm) | Deoxyuridine [extracellular space] ⇌ Deoxyuridine [periplasm] | several | - | - | -
Ferric-dicitrate transport via ton system (extracellular) | Fe(III)dicitrate [extracellular space] + H+ [periplasm] → Fe(III)dicitrate [periplasm] + H+ [cytosol] | several | - | k141_43_8 | -
Fe-enterobactin transport via ton system (extracellular) | Fe-enterobactin [extracellular space] + H+ [periplasm] → Fe-enterobactin [periplasm] + H+ [cytosol] | several | - | k141_43_8 | -
Fusidic acid transport via TolC system | Fusidic acid [periplasm] + H+ [periplasm] → Fusidic acid [extracellular space] + H+ [cytosol] | several | - | k141_48_47 and k141_62_71 | -
Inosine transport via diffusion (extracellular to periplasm) | Inosine [extracellular space] ⇌ Inosine [periplasm] | several | - | - | -
M xylene  outer membrane porin transport | M-Xylene [extracellular space] ⇌ M-Xylene [periplasm] | several | - | - | -
Pentasulfonate transport via diffusion  extracellular to periplasm | Pentanesulfonate [extracellular space] ⇌ Pentanesulfonate [periplasm] | several | - | - | -
Heme ton dependend transport system  extracellular to periplasm | H+ [periplasm] + Protoheme [extracellular space] → H+ [cytosol] + Protoheme [periplasm] | several | - | k141_62_399 | -
P xylene  outer membrane porin transport | P-methyltoluene [extracellular space] ⇌ P-methyltoluene [periplasm] | several | - | - | -
Salmochelin S4 Fe III transport via ton system extracellular | H+ [periplasm] + Salmochelin-S4-Fe-III [extracellular space] → H+ [cytosol] + Salmochelin-S4-Fe-III [periplasm] | several | - | k141_62_399 | -
Trinitrotoluene transport via diffusion  extracellular to periplasm  irreversible | 2 4 6 Trinitrotoluene [extracellular space] → 2 4 6 Trinitrotoluene [periplasm] | several | - | - | -
Toluene  outer membrane porin transport | Toluene [extracellular space] ⇌ Toluene [periplasm] | several | - | - | -
Tetracycline transport via TolC system | H+ [periplasm] + Tetracycline [periplasm] → H+ [cytosol] + Tetracycline [extracellular space] | several | - | k141_62_493 or (k141_48_47 and k141_62_71) or (k141_48_45 and k141_62_71 and k141_68_120) | -
Novobiocin transport via diffusion (extracellular to periplasm) | Novobiocin [extracellular space] ⇌ Novobiocin [periplasm] | several | - | none (spontaneous) | -
Novobiocin transport via TolC system | H+ [periplasm] + Novobiocin [periplasm] → H+ [cytosol] + Novobiocin [extracellular space] | several | - | k141_48_47 and k141_62_71 | -

Subsystem: Transport, Outer Membrane